Reactions with no subsystem in Komagataella phaffii GS115 (part 89 of 115)
Subsystem of modelPP_Hemoglobin (edkerk/pcSecYeastSpecies), a genome-scale metabolic model of Komagataella phaffii GS115. It holds 18080 reactions and 849 genes.

15803. r_PAS_chr3_0354_peptide_translation
   2174 H2O + 1087 ATP + 1087 GTP + 25 L-Tyrosyl-tRNA(Tyr) + 28 L-Alanyl-tRNA(Ala) + 29 L-Arginyl-tRNA(Arg) + 29 L-Asparaginyl-tRNA(Asn) + 11 L-Cysteinyl-tRNA(Cys) + 23 L-Glutaminyl-tRNA(Gln) + 23 Glycyl-tRNA(Gly) + 20 L-Histidyl-tRNA(His) + 32 L-Isoleucyl-tRNA(Ile) + 65 L-Leucyl-tRNA(Leu) + 37 L-Lysine-tRNA (Lys) + 12 L-Methionyl-tRNA (Met) + 24 L-Phenylalanyl-tRNA(Phe) + 22 L-Prolyl-tRNA(Pro) + 42 L-Seryl-tRNA(Ser) + 32 L-Threonyl-tRNA(Thr) + 7 L-Tryptophanyl-tRNA(Trp) + 31 L-Valyl-tRNA(Val) + 24 L-Aspartyl-tRNA(Asp) + 27 L-Glutamyl-tRNA(Glu) => 2174 H+ + 2174 Phosphate + 1087 ADP + 1087 GDP + 25 tRNA(Tyr) + 28 tRNA(Ala) + 29 tRNA(Arg) + 29 tRNA(Asn) + 11 tRNA(Cys) + 23 tRNA(Gln) + 23 tRNA(Gly) + 20 tRNA(His) + 32 tRNA(Ile) + 65 tRNA(Leu) + 37 tRNA(Lys) + 12 tRNA(Met) + 24 tRNA(Phe) + 22 tRNA(Pro) + 42 tRNA(Ser) + 32 tRNA(Thr) + 7 tRNA(Trp) + 31 tRNA(Val) + 24 tRNA(Asp) + 27 tRNA (Glu) + PAS_chr3_0354_peptide  (cytoplasm)

15804. r_PAS_chr3_0357_peptide_translation
   2042 H2O + 1021 ATP + 1021 GTP + 19 L-Tyrosyl-tRNA(Tyr) + 38 L-Alanyl-tRNA(Ala) + 26 L-Arginyl-tRNA(Arg) + 28 L-Asparaginyl-tRNA(Asn) + 8 L-Cysteinyl-tRNA(Cys) + 13 L-Glutaminyl-tRNA(Gln) + 36 Glycyl-tRNA(Gly) + 10 L-Histidyl-tRNA(His) + 35 L-Isoleucyl-tRNA(Ile) + 59 L-Leucyl-tRNA(Leu) + 25 L-Lysine-tRNA (Lys) + 12 L-Methionyl-tRNA (Met) + 29 L-Phenylalanyl-tRNA(Phe) + 27 L-Prolyl-tRNA(Pro) + 32 L-Seryl-tRNA(Ser) + 28 L-Threonyl-tRNA(Thr) + 11 L-Tryptophanyl-tRNA(Trp) + 30 L-Valyl-tRNA(Val) + 23 L-Aspartyl-tRNA(Asp) + 21 L-Glutamyl-tRNA(Glu) => 2042 H+ + 2042 Phosphate + 1021 ADP + 1021 GDP + 19 tRNA(Tyr) + 38 tRNA(Ala) + 26 tRNA(Arg) + 28 tRNA(Asn) + 8 tRNA(Cys) + 13 tRNA(Gln) + 36 tRNA(Gly) + 10 tRNA(His) + 35 tRNA(Ile) + 59 tRNA(Leu) + 25 tRNA(Lys) + 12 tRNA(Met) + 29 tRNA(Phe) + 27 tRNA(Pro) + 32 tRNA(Ser) + 28 tRNA(Thr) + 11 tRNA(Trp) + 30 tRNA(Val) + 23 tRNA(Asp) + 21 tRNA (Glu) + PAS_chr3_0357_peptide  (cytoplasm)

15805. r_PAS_chr3_0361_peptide_translation
   882 H2O + 441 ATP + 441 GTP + 6 L-Tyrosyl-tRNA(Tyr) + 14 L-Alanyl-tRNA(Ala) + 5 L-Arginyl-tRNA(Arg) + 11 L-Asparaginyl-tRNA(Asn) + 2 L-Cysteinyl-tRNA(Cys) + 7 L-Glutaminyl-tRNA(Gln) + 13 Glycyl-tRNA(Gly) + 8 L-Histidyl-tRNA(His) + 13 L-Isoleucyl-tRNA(Ile) + 22 L-Leucyl-tRNA(Leu) + 17 L-Lysine-tRNA (Lys) + 2 L-Methionyl-tRNA (Met) + 10 L-Phenylalanyl-tRNA(Phe) + 11 L-Prolyl-tRNA(Pro) + 17 L-Seryl-tRNA(Ser) + 11 L-Threonyl-tRNA(Thr) + 5 L-Tryptophanyl-tRNA(Trp) + 14 L-Valyl-tRNA(Val) + 15 L-Aspartyl-tRNA(Asp) + 17 L-Glutamyl-tRNA(Glu) => 882 H+ + 882 Phosphate + 441 ADP + 441 GDP + 6 tRNA(Tyr) + 14 tRNA(Ala) + 5 tRNA(Arg) + 11 tRNA(Asn) + 2 tRNA(Cys) + 7 tRNA(Gln) + 13 tRNA(Gly) + 8 tRNA(His) + 13 tRNA(Ile) + 22 tRNA(Leu) + 17 tRNA(Lys) + 2 tRNA(Met) + 10 tRNA(Phe) + 11 tRNA(Pro) + 17 tRNA(Ser) + 11 tRNA(Thr) + 5 tRNA(Trp) + 14 tRNA(Val) + 15 tRNA(Asp) + 17 tRNA (Glu) + PAS_chr3_0361_peptide  (cytoplasm)

15806. r_PAS_chr3_0365_peptide_translation
   2594 H2O + 1297 ATP + 1297 GTP + 7 L-Tyrosyl-tRNA(Tyr) + 66 L-Alanyl-tRNA(Ala) + 29 L-Arginyl-tRNA(Arg) + 33 L-Asparaginyl-tRNA(Asn) + L-Cysteinyl-tRNA(Cys) + 19 L-Glutaminyl-tRNA(Gln) + 45 Glycyl-tRNA(Gly) + 5 L-Histidyl-tRNA(His) + 45 L-Isoleucyl-tRNA(Ile) + 45 L-Leucyl-tRNA(Leu) + 55 L-Lysine-tRNA (Lys) + 10 L-Methionyl-tRNA (Met) + 21 L-Phenylalanyl-tRNA(Phe) + 24 L-Prolyl-tRNA(Pro) + 50 L-Seryl-tRNA(Ser) + 38 L-Threonyl-tRNA(Thr) + L-Tryptophanyl-tRNA(Trp) + 59 L-Valyl-tRNA(Val) + 40 L-Aspartyl-tRNA(Asp) + 55 L-Glutamyl-tRNA(Glu) => 2594 H+ + 2594 Phosphate + 1297 ADP + 1297 GDP + 7 tRNA(Tyr) + 66 tRNA(Ala) + 29 tRNA(Arg) + 33 tRNA(Asn) + tRNA(Cys) + 19 tRNA(Gln) + 45 tRNA(Gly) + 5 tRNA(His) + 45 tRNA(Ile) + 45 tRNA(Leu) + 55 tRNA(Lys) + 10 tRNA(Met) + 21 tRNA(Phe) + 24 tRNA(Pro) + 50 tRNA(Ser) + 38 tRNA(Thr) + tRNA(Trp) + 59 tRNA(Val) + 40 tRNA(Asp) + 55 tRNA (Glu) + PAS_chr3_0365_peptide  (cytoplasm)

15807. r_PAS_chr3_0366_peptide_translation
   1546 H2O + 773 ATP + 773 GTP + 14 L-Tyrosyl-tRNA(Tyr) + 19 L-Alanyl-tRNA(Ala) + 17 L-Arginyl-tRNA(Arg) + 18 L-Asparaginyl-tRNA(Asn) + 4 L-Cysteinyl-tRNA(Cys) + 20 L-Glutaminyl-tRNA(Gln) + 19 Glycyl-tRNA(Gly) + 9 L-Histidyl-tRNA(His) + 24 L-Isoleucyl-tRNA(Ile) + 38 L-Leucyl-tRNA(Leu) + 29 L-Lysine-tRNA (Lys) + 5 L-Methionyl-tRNA (Met) + 18 L-Phenylalanyl-tRNA(Phe) + 26 L-Prolyl-tRNA(Pro) + 18 L-Seryl-tRNA(Ser) + 19 L-Threonyl-tRNA(Thr) + 6 L-Tryptophanyl-tRNA(Trp) + 25 L-Valyl-tRNA(Val) + 26 L-Aspartyl-tRNA(Asp) + 32 L-Glutamyl-tRNA(Glu) => 1546 H+ + 1546 Phosphate + 773 ADP + 773 GDP + 14 tRNA(Tyr) + 19 tRNA(Ala) + 17 tRNA(Arg) + 18 tRNA(Asn) + 4 tRNA(Cys) + 20 tRNA(Gln) + 19 tRNA(Gly) + 9 tRNA(His) + 24 tRNA(Ile) + 38 tRNA(Leu) + 29 tRNA(Lys) + 5 tRNA(Met) + 18 tRNA(Phe) + 26 tRNA(Pro) + 18 tRNA(Ser) + 19 tRNA(Thr) + 6 tRNA(Trp) + 25 tRNA(Val) + 26 tRNA(Asp) + 32 tRNA (Glu) + PAS_chr3_0366_peptide  (cytoplasm)

15808. r_PAS_chr3_0368_peptide_translation
   4874 H2O + 2437 ATP + 2437 GTP + 36 L-Tyrosyl-tRNA(Tyr) + 81 L-Alanyl-tRNA(Ala) + 38 L-Arginyl-tRNA(Arg) + 43 L-Asparaginyl-tRNA(Asn) + 20 L-Cysteinyl-tRNA(Cys) + 39 L-Glutaminyl-tRNA(Gln) + 68 Glycyl-tRNA(Gly) + 27 L-Histidyl-tRNA(His) + 90 L-Isoleucyl-tRNA(Ile) + 130 L-Leucyl-tRNA(Leu) + 83 L-Lysine-tRNA (Lys) + 34 L-Methionyl-tRNA (Met) + 66 L-Phenylalanyl-tRNA(Phe) + 66 L-Prolyl-tRNA(Pro) + 92 L-Seryl-tRNA(Ser) + 67 L-Threonyl-tRNA(Thr) + 15 L-Tryptophanyl-tRNA(Trp) + 83 L-Valyl-tRNA(Val) + 62 L-Aspartyl-tRNA(Asp) + 78 L-Glutamyl-tRNA(Glu) => 4874 H+ + 4874 Phosphate + 2437 ADP + 2437 GDP + 36 tRNA(Tyr) + 81 tRNA(Ala) + 38 tRNA(Arg) + 43 tRNA(Asn) + 20 tRNA(Cys) + 39 tRNA(Gln) + 68 tRNA(Gly) + 27 tRNA(His) + 90 tRNA(Ile) + 130 tRNA(Leu) + 83 tRNA(Lys) + 34 tRNA(Met) + 66 tRNA(Phe) + 66 tRNA(Pro) + 92 tRNA(Ser) + 67 tRNA(Thr) + 15 tRNA(Trp) + 83 tRNA(Val) + 62 tRNA(Asp) + 78 tRNA (Glu) + PAS_chr3_0368_peptide  (cytoplasm)

15809. r_PAS_chr3_0369_peptide_translation
   2070 H2O + 1035 ATP + 1035 GTP + 22 L-Tyrosyl-tRNA(Tyr) + 23 L-Alanyl-tRNA(Ala) + 19 L-Arginyl-tRNA(Arg) + 25 L-Asparaginyl-tRNA(Asn) + 8 L-Cysteinyl-tRNA(Cys) + 13 L-Glutaminyl-tRNA(Gln) + 27 Glycyl-tRNA(Gly) + 10 L-Histidyl-tRNA(His) + 34 L-Isoleucyl-tRNA(Ile) + 83 L-Leucyl-tRNA(Leu) + 22 L-Lysine-tRNA (Lys) + 7 L-Methionyl-tRNA (Met) + 40 L-Phenylalanyl-tRNA(Phe) + 22 L-Prolyl-tRNA(Pro) + 48 L-Seryl-tRNA(Ser) + 34 L-Threonyl-tRNA(Thr) + 10 L-Tryptophanyl-tRNA(Trp) + 43 L-Valyl-tRNA(Val) + 13 L-Aspartyl-tRNA(Asp) + 14 L-Glutamyl-tRNA(Glu) => 2070 H+ + 2070 Phosphate + 1035 ADP + 1035 GDP + 22 tRNA(Tyr) + 23 tRNA(Ala) + 19 tRNA(Arg) + 25 tRNA(Asn) + 8 tRNA(Cys) + 13 tRNA(Gln) + 27 tRNA(Gly) + 10 tRNA(His) + 34 tRNA(Ile) + 83 tRNA(Leu) + 22 tRNA(Lys) + 7 tRNA(Met) + 40 tRNA(Phe) + 22 tRNA(Pro) + 48 tRNA(Ser) + 34 tRNA(Thr) + 10 tRNA(Trp) + 43 tRNA(Val) + 13 tRNA(Asp) + 14 tRNA (Glu) + PAS_chr3_0369_peptide  (cytoplasm)

15810. r_PAS_chr3_0371_peptide_translation
   1538 H2O + 769 ATP + 769 GTP + 26 L-Tyrosyl-tRNA(Tyr) + 34 L-Alanyl-tRNA(Ala) + 15 L-Arginyl-tRNA(Arg) + 12 L-Asparaginyl-tRNA(Asn) + 2 L-Cysteinyl-tRNA(Cys) + 14 L-Glutaminyl-tRNA(Gln) + 32 Glycyl-tRNA(Gly) + 9 L-Histidyl-tRNA(His) + 11 L-Isoleucyl-tRNA(Ile) + 25 L-Leucyl-tRNA(Leu) + 30 L-Lysine-tRNA (Lys) + 14 L-Methionyl-tRNA (Met) + 16 L-Phenylalanyl-tRNA(Phe) + 13 L-Prolyl-tRNA(Pro) + 16 L-Seryl-tRNA(Ser) + 26 L-Threonyl-tRNA(Thr) + 5 L-Tryptophanyl-tRNA(Trp) + 29 L-Valyl-tRNA(Val) + 24 L-Aspartyl-tRNA(Asp) + 31 L-Glutamyl-tRNA(Glu) => 1538 H+ + 1538 Phosphate + 769 ADP + 769 GDP + 26 tRNA(Tyr) + 34 tRNA(Ala) + 15 tRNA(Arg) + 12 tRNA(Asn) + 2 tRNA(Cys) + 14 tRNA(Gln) + 32 tRNA(Gly) + 9 tRNA(His) + 11 tRNA(Ile) + 25 tRNA(Leu) + 30 tRNA(Lys) + 14 tRNA(Met) + 16 tRNA(Phe) + 13 tRNA(Pro) + 16 tRNA(Ser) + 26 tRNA(Thr) + 5 tRNA(Trp) + 29 tRNA(Val) + 24 tRNA(Asp) + 31 tRNA (Glu) + PAS_chr3_0371_peptide  (cytoplasm)

15811. r_PAS_chr3_0376_peptide_translation
   2618 H2O + 1309 ATP + 1309 GTP + 16 L-Tyrosyl-tRNA(Tyr) + 39 L-Alanyl-tRNA(Ala) + 37 L-Arginyl-tRNA(Arg) + 17 L-Asparaginyl-tRNA(Asn) + 10 L-Cysteinyl-tRNA(Cys) + 15 L-Glutaminyl-tRNA(Gln) + 41 Glycyl-tRNA(Gly) + 12 L-Histidyl-tRNA(His) + 51 L-Isoleucyl-tRNA(Ile) + 54 L-Leucyl-tRNA(Leu) + 55 L-Lysine-tRNA (Lys) + 12 L-Methionyl-tRNA (Met) + 35 L-Phenylalanyl-tRNA(Phe) + 30 L-Prolyl-tRNA(Pro) + 37 L-Seryl-tRNA(Ser) + 37 L-Threonyl-tRNA(Thr) + 6 L-Tryptophanyl-tRNA(Trp) + 37 L-Valyl-tRNA(Val) + 47 L-Aspartyl-tRNA(Asp) + 66 L-Glutamyl-tRNA(Glu) => 2618 H+ + 2618 Phosphate + 1309 ADP + 1309 GDP + 16 tRNA(Tyr) + 39 tRNA(Ala) + 37 tRNA(Arg) + 17 tRNA(Asn) + 10 tRNA(Cys) + 15 tRNA(Gln) + 41 tRNA(Gly) + 12 tRNA(His) + 51 tRNA(Ile) + 54 tRNA(Leu) + 55 tRNA(Lys) + 12 tRNA(Met) + 35 tRNA(Phe) + 30 tRNA(Pro) + 37 tRNA(Ser) + 37 tRNA(Thr) + 6 tRNA(Trp) + 37 tRNA(Val) + 47 tRNA(Asp) + 66 tRNA (Glu) + PAS_chr3_0376_peptide  (cytoplasm)

15812. r_PAS_chr3_0377_peptide_translation
   1642 H2O + 821 ATP + 821 GTP + 18 L-Tyrosyl-tRNA(Tyr) + 35 L-Alanyl-tRNA(Ala) + 22 L-Arginyl-tRNA(Arg) + 23 L-Asparaginyl-tRNA(Asn) + 15 L-Glutaminyl-tRNA(Gln) + 34 Glycyl-tRNA(Gly) + 6 L-Histidyl-tRNA(His) + 25 L-Isoleucyl-tRNA(Ile) + 34 L-Leucyl-tRNA(Leu) + 27 L-Lysine-tRNA (Lys) + 2 L-Methionyl-tRNA (Met) + 14 L-Phenylalanyl-tRNA(Phe) + 16 L-Prolyl-tRNA(Pro) + 22 L-Seryl-tRNA(Ser) + 25 L-Threonyl-tRNA(Thr) + 7 L-Tryptophanyl-tRNA(Trp) + 33 L-Valyl-tRNA(Val) + 25 L-Aspartyl-tRNA(Asp) + 27 L-Glutamyl-tRNA(Glu) => 1642 H+ + 1642 Phosphate + 821 ADP + 821 GDP + 18 tRNA(Tyr) + 35 tRNA(Ala) + 22 tRNA(Arg) + 23 tRNA(Asn) + 15 tRNA(Gln) + 34 tRNA(Gly) + 6 tRNA(His) + 25 tRNA(Ile) + 34 tRNA(Leu) + 27 tRNA(Lys) + 2 tRNA(Met) + 14 tRNA(Phe) + 16 tRNA(Pro) + 22 tRNA(Ser) + 25 tRNA(Thr) + 7 tRNA(Trp) + 33 tRNA(Val) + 25 tRNA(Asp) + 27 tRNA (Glu) + PAS_chr3_0377_peptide  (cytoplasm)

15813. r_PAS_chr3_0381_peptide_translation
   1058 H2O + 529 ATP + 529 GTP + 8 L-Tyrosyl-tRNA(Tyr) + 20 L-Alanyl-tRNA(Ala) + 13 L-Arginyl-tRNA(Arg) + 6 L-Asparaginyl-tRNA(Asn) + 2 L-Cysteinyl-tRNA(Cys) + 13 L-Glutaminyl-tRNA(Gln) + 27 Glycyl-tRNA(Gly) + 6 L-Histidyl-tRNA(His) + 21 L-Isoleucyl-tRNA(Ile) + 24 L-Leucyl-tRNA(Leu) + 19 L-Lysine-tRNA (Lys) + 6 L-Methionyl-tRNA (Met) + 11 L-Phenylalanyl-tRNA(Phe) + 6 L-Prolyl-tRNA(Pro) + 13 L-Seryl-tRNA(Ser) + 18 L-Threonyl-tRNA(Thr) + 3 L-Tryptophanyl-tRNA(Trp) + 13 L-Valyl-tRNA(Val) + 18 L-Aspartyl-tRNA(Asp) + 17 L-Glutamyl-tRNA(Glu) => 1058 H+ + 1058 Phosphate + 529 ADP + 529 GDP + 8 tRNA(Tyr) + 20 tRNA(Ala) + 13 tRNA(Arg) + 6 tRNA(Asn) + 2 tRNA(Cys) + 13 tRNA(Gln) + 27 tRNA(Gly) + 6 tRNA(His) + 21 tRNA(Ile) + 24 tRNA(Leu) + 19 tRNA(Lys) + 6 tRNA(Met) + 11 tRNA(Phe) + 6 tRNA(Pro) + 13 tRNA(Ser) + 18 tRNA(Thr) + 3 tRNA(Trp) + 13 tRNA(Val) + 18 tRNA(Asp) + 17 tRNA (Glu) + PAS_chr3_0381_peptide  (cytoplasm)

15814. r_PAS_chr3_0386_peptide_translation
   1658 H2O + 829 ATP + 829 GTP + 28 L-Tyrosyl-tRNA(Tyr) + 23 L-Alanyl-tRNA(Ala) + 18 L-Arginyl-tRNA(Arg) + 10 L-Asparaginyl-tRNA(Asn) + 3 L-Cysteinyl-tRNA(Cys) + 13 L-Glutaminyl-tRNA(Gln) + 24 Glycyl-tRNA(Gly) + 7 L-Histidyl-tRNA(His) + 29 L-Isoleucyl-tRNA(Ile) + 66 L-Leucyl-tRNA(Leu) + 22 L-Lysine-tRNA (Lys) + 9 L-Methionyl-tRNA (Met) + 36 L-Phenylalanyl-tRNA(Phe) + 11 L-Prolyl-tRNA(Pro) + 32 L-Seryl-tRNA(Ser) + 25 L-Threonyl-tRNA(Thr) + 9 L-Tryptophanyl-tRNA(Trp) + 22 L-Valyl-tRNA(Val) + 13 L-Aspartyl-tRNA(Asp) + 14 L-Glutamyl-tRNA(Glu) => 1658 H+ + 1658 Phosphate + 829 ADP + 829 GDP + 28 tRNA(Tyr) + 23 tRNA(Ala) + 18 tRNA(Arg) + 10 tRNA(Asn) + 3 tRNA(Cys) + 13 tRNA(Gln) + 24 tRNA(Gly) + 7 tRNA(His) + 29 tRNA(Ile) + 66 tRNA(Leu) + 22 tRNA(Lys) + 9 tRNA(Met) + 36 tRNA(Phe) + 11 tRNA(Pro) + 32 tRNA(Ser) + 25 tRNA(Thr) + 9 tRNA(Trp) + 22 tRNA(Val) + 13 tRNA(Asp) + 14 tRNA (Glu) + PAS_chr3_0386_peptide  (cytoplasm)

15815. r_PAS_chr3_0388_peptide_translation
   1494 H2O + 747 ATP + 747 GTP + 13 L-Tyrosyl-tRNA(Tyr) + 27 L-Alanyl-tRNA(Ala) + 18 L-Arginyl-tRNA(Arg) + 21 L-Asparaginyl-tRNA(Asn) + 10 L-Cysteinyl-tRNA(Cys) + 7 L-Glutaminyl-tRNA(Gln) + 25 Glycyl-tRNA(Gly) + 11 L-Histidyl-tRNA(His) + 22 L-Isoleucyl-tRNA(Ile) + 28 L-Leucyl-tRNA(Leu) + 22 L-Lysine-tRNA (Lys) + 5 L-Methionyl-tRNA (Met) + 11 L-Phenylalanyl-tRNA(Phe) + 24 L-Prolyl-tRNA(Pro) + 16 L-Seryl-tRNA(Ser) + 31 L-Threonyl-tRNA(Thr) + 3 L-Tryptophanyl-tRNA(Trp) + 31 L-Valyl-tRNA(Val) + 20 L-Aspartyl-tRNA(Asp) + 28 L-Glutamyl-tRNA(Glu) => 1494 H+ + 1494 Phosphate + 747 ADP + 747 GDP + 13 tRNA(Tyr) + 27 tRNA(Ala) + 18 tRNA(Arg) + 21 tRNA(Asn) + 10 tRNA(Cys) + 7 tRNA(Gln) + 25 tRNA(Gly) + 11 tRNA(His) + 22 tRNA(Ile) + 28 tRNA(Leu) + 22 tRNA(Lys) + 5 tRNA(Met) + 11 tRNA(Phe) + 24 tRNA(Pro) + 16 tRNA(Ser) + 31 tRNA(Thr) + 3 tRNA(Trp) + 31 tRNA(Val) + 20 tRNA(Asp) + 28 tRNA (Glu) + PAS_chr3_0388_peptide  (cytoplasm)

15816. r_PAS_chr3_0399_peptide_translation
   1962 H2O + 981 ATP + 981 GTP + 15 L-Tyrosyl-tRNA(Tyr) + 27 L-Alanyl-tRNA(Ala) + 19 L-Arginyl-tRNA(Arg) + 17 L-Asparaginyl-tRNA(Asn) + 12 L-Cysteinyl-tRNA(Cys) + 22 L-Glutaminyl-tRNA(Gln) + 26 Glycyl-tRNA(Gly) + 15 L-Histidyl-tRNA(His) + 35 L-Isoleucyl-tRNA(Ile) + 51 L-Leucyl-tRNA(Leu) + 25 L-Lysine-tRNA (Lys) + 8 L-Methionyl-tRNA (Met) + 19 L-Phenylalanyl-tRNA(Phe) + 27 L-Prolyl-tRNA(Pro) + 42 L-Seryl-tRNA(Ser) + 36 L-Threonyl-tRNA(Thr) + 3 L-Tryptophanyl-tRNA(Trp) + 26 L-Valyl-tRNA(Val) + 39 L-Aspartyl-tRNA(Asp) + 26 L-Glutamyl-tRNA(Glu) => 1962 H+ + 1962 Phosphate + 981 ADP + 981 GDP + 15 tRNA(Tyr) + 27 tRNA(Ala) + 19 tRNA(Arg) + 17 tRNA(Asn) + 12 tRNA(Cys) + 22 tRNA(Gln) + 26 tRNA(Gly) + 15 tRNA(His) + 35 tRNA(Ile) + 51 tRNA(Leu) + 25 tRNA(Lys) + 8 tRNA(Met) + 19 tRNA(Phe) + 27 tRNA(Pro) + 42 tRNA(Ser) + 36 tRNA(Thr) + 3 tRNA(Trp) + 26 tRNA(Val) + 39 tRNA(Asp) + 26 tRNA (Glu) + PAS_chr3_0399_peptide  (cytoplasm)

15817. r_PAS_chr3_0402_peptide_translation
   2558 H2O + 1279 ATP + 1279 GTP + 14 L-Tyrosyl-tRNA(Tyr) + 38 L-Alanyl-tRNA(Ala) + 30 L-Arginyl-tRNA(Arg) + 30 L-Asparaginyl-tRNA(Asn) + 5 L-Cysteinyl-tRNA(Cys) + 39 L-Glutaminyl-tRNA(Gln) + 42 Glycyl-tRNA(Gly) + 6 L-Histidyl-tRNA(His) + 49 L-Isoleucyl-tRNA(Ile) + 62 L-Leucyl-tRNA(Leu) + 44 L-Lysine-tRNA (Lys) + 12 L-Methionyl-tRNA (Met) + 15 L-Phenylalanyl-tRNA(Phe) + 22 L-Prolyl-tRNA(Pro) + 50 L-Seryl-tRNA(Ser) + 45 L-Threonyl-tRNA(Thr) + 3 L-Tryptophanyl-tRNA(Trp) + 46 L-Valyl-tRNA(Val) + 42 L-Aspartyl-tRNA(Asp) + 45 L-Glutamyl-tRNA(Glu) => 2558 H+ + 2558 Phosphate + 1279 ADP + 1279 GDP + 14 tRNA(Tyr) + 38 tRNA(Ala) + 30 tRNA(Arg) + 30 tRNA(Asn) + 5 tRNA(Cys) + 39 tRNA(Gln) + 42 tRNA(Gly) + 6 tRNA(His) + 49 tRNA(Ile) + 62 tRNA(Leu) + 44 tRNA(Lys) + 12 tRNA(Met) + 15 tRNA(Phe) + 22 tRNA(Pro) + 50 tRNA(Ser) + 45 tRNA(Thr) + 3 tRNA(Trp) + 46 tRNA(Val) + 42 tRNA(Asp) + 45 tRNA (Glu) + PAS_chr3_0402_peptide  (cytoplasm)

15818. r_PAS_chr3_0403_peptide_translation
   2694 H2O + 1347 ATP + 1347 GTP + 26 L-Tyrosyl-tRNA(Tyr) + 58 L-Alanyl-tRNA(Ala) + 35 L-Arginyl-tRNA(Arg) + 18 L-Asparaginyl-tRNA(Asn) + 7 L-Cysteinyl-tRNA(Cys) + 14 L-Glutaminyl-tRNA(Gln) + 60 Glycyl-tRNA(Gly) + 17 L-Histidyl-tRNA(His) + 40 L-Isoleucyl-tRNA(Ile) + 49 L-Leucyl-tRNA(Leu) + 38 L-Lysine-tRNA (Lys) + 10 L-Methionyl-tRNA (Met) + 25 L-Phenylalanyl-tRNA(Phe) + 34 L-Prolyl-tRNA(Pro) + 44 L-Seryl-tRNA(Ser) + 35 L-Threonyl-tRNA(Thr) + 13 L-Tryptophanyl-tRNA(Trp) + 59 L-Valyl-tRNA(Val) + 43 L-Aspartyl-tRNA(Asp) + 48 L-Glutamyl-tRNA(Glu) => 2694 H+ + 2694 Phosphate + 1347 ADP + 1347 GDP + 26 tRNA(Tyr) + 58 tRNA(Ala) + 35 tRNA(Arg) + 18 tRNA(Asn) + 7 tRNA(Cys) + 14 tRNA(Gln) + 60 tRNA(Gly) + 17 tRNA(His) + 40 tRNA(Ile) + 49 tRNA(Leu) + 38 tRNA(Lys) + 10 tRNA(Met) + 25 tRNA(Phe) + 34 tRNA(Pro) + 44 tRNA(Ser) + 35 tRNA(Thr) + 13 tRNA(Trp) + 59 tRNA(Val) + 43 tRNA(Asp) + 48 tRNA (Glu) + PAS_chr3_0403_peptide  (cytoplasm)

15819. r_PAS_chr3_0406_peptide_translation
   1382 H2O + 691 ATP + 691 GTP + 15 L-Tyrosyl-tRNA(Tyr) + 19 L-Alanyl-tRNA(Ala) + 18 L-Arginyl-tRNA(Arg) + 14 L-Asparaginyl-tRNA(Asn) + 3 L-Cysteinyl-tRNA(Cys) + 9 L-Glutaminyl-tRNA(Gln) + 36 Glycyl-tRNA(Gly) + 7 L-Histidyl-tRNA(His) + 21 L-Isoleucyl-tRNA(Ile) + 24 L-Leucyl-tRNA(Leu) + 18 L-Lysine-tRNA (Lys) + 10 L-Methionyl-tRNA (Met) + 19 L-Phenylalanyl-tRNA(Phe) + 16 L-Prolyl-tRNA(Pro) + 26 L-Seryl-tRNA(Ser) + 19 L-Threonyl-tRNA(Thr) + 5 L-Tryptophanyl-tRNA(Trp) + 22 L-Valyl-tRNA(Val) + 19 L-Aspartyl-tRNA(Asp) + 25 L-Glutamyl-tRNA(Glu) => 1382 H+ + 1382 Phosphate + 691 ADP + 691 GDP + 15 tRNA(Tyr) + 19 tRNA(Ala) + 18 tRNA(Arg) + 14 tRNA(Asn) + 3 tRNA(Cys) + 9 tRNA(Gln) + 36 tRNA(Gly) + 7 tRNA(His) + 21 tRNA(Ile) + 24 tRNA(Leu) + 18 tRNA(Lys) + 10 tRNA(Met) + 19 tRNA(Phe) + 16 tRNA(Pro) + 26 tRNA(Ser) + 19 tRNA(Thr) + 5 tRNA(Trp) + 22 tRNA(Val) + 19 tRNA(Asp) + 25 tRNA (Glu) + PAS_chr3_0406_peptide  (cytoplasm)

15820. r_PAS_chr3_0408_peptide_translation
   1454 H2O + 727 ATP + 727 GTP + 15 L-Tyrosyl-tRNA(Tyr) + 23 L-Alanyl-tRNA(Ala) + 24 L-Arginyl-tRNA(Arg) + 9 L-Asparaginyl-tRNA(Asn) + 5 L-Cysteinyl-tRNA(Cys) + 11 L-Glutaminyl-tRNA(Gln) + 16 Glycyl-tRNA(Gly) + 16 L-Histidyl-tRNA(His) + 17 L-Isoleucyl-tRNA(Ile) + 41 L-Leucyl-tRNA(Leu) + 27 L-Lysine-tRNA (Lys) + 11 L-Methionyl-tRNA (Met) + 19 L-Phenylalanyl-tRNA(Phe) + 21 L-Prolyl-tRNA(Pro) + 18 L-Seryl-tRNA(Ser) + 24 L-Threonyl-tRNA(Thr) + 3 L-Tryptophanyl-tRNA(Trp) + 18 L-Valyl-tRNA(Val) + 21 L-Aspartyl-tRNA(Asp) + 24 L-Glutamyl-tRNA(Glu) => 1454 H+ + 1454 Phosphate + 727 ADP + 727 GDP + 15 tRNA(Tyr) + 23 tRNA(Ala) + 24 tRNA(Arg) + 9 tRNA(Asn) + 5 tRNA(Cys) + 11 tRNA(Gln) + 16 tRNA(Gly) + 16 tRNA(His) + 17 tRNA(Ile) + 41 tRNA(Leu) + 27 tRNA(Lys) + 11 tRNA(Met) + 19 tRNA(Phe) + 21 tRNA(Pro) + 18 tRNA(Ser) + 24 tRNA(Thr) + 3 tRNA(Trp) + 18 tRNA(Val) + 21 tRNA(Asp) + 24 tRNA (Glu) + PAS_chr3_0408_peptide  (cytoplasm)

15821. r_PAS_chr3_0409_peptide_translation
   3510 H2O + 1755 ATP + 1755 GTP + 16 L-Tyrosyl-tRNA(Tyr) + 55 L-Alanyl-tRNA(Ala) + 40 L-Arginyl-tRNA(Arg) + 39 L-Asparaginyl-tRNA(Asn) + 11 L-Cysteinyl-tRNA(Cys) + 21 L-Glutaminyl-tRNA(Gln) + 62 Glycyl-tRNA(Gly) + 20 L-Histidyl-tRNA(His) + 70 L-Isoleucyl-tRNA(Ile) + 87 L-Leucyl-tRNA(Leu) + 52 L-Lysine-tRNA (Lys) + 16 L-Methionyl-tRNA (Met) + 38 L-Phenylalanyl-tRNA(Phe) + 40 L-Prolyl-tRNA(Pro) + 75 L-Seryl-tRNA(Ser) + 58 L-Threonyl-tRNA(Thr) + 15 L-Tryptophanyl-tRNA(Trp) + 58 L-Valyl-tRNA(Val) + 38 L-Aspartyl-tRNA(Asp) + 66 L-Glutamyl-tRNA(Glu) => 3510 H+ + 3510 Phosphate + 1755 ADP + 1755 GDP + 16 tRNA(Tyr) + 55 tRNA(Ala) + 40 tRNA(Arg) + 39 tRNA(Asn) + 11 tRNA(Cys) + 21 tRNA(Gln) + 62 tRNA(Gly) + 20 tRNA(His) + 70 tRNA(Ile) + 87 tRNA(Leu) + 52 tRNA(Lys) + 16 tRNA(Met) + 38 tRNA(Phe) + 40 tRNA(Pro) + 75 tRNA(Ser) + 58 tRNA(Thr) + 15 tRNA(Trp) + 58 tRNA(Val) + 38 tRNA(Asp) + 66 tRNA (Glu) + PAS_chr3_0409_peptide  (cytoplasm)

15822. r_PAS_chr3_0410_peptide_translation
   1742 H2O + 871 ATP + 871 GTP + 15 L-Tyrosyl-tRNA(Tyr) + 40 L-Alanyl-tRNA(Ala) + 16 L-Arginyl-tRNA(Arg) + 16 L-Asparaginyl-tRNA(Asn) + 7 L-Cysteinyl-tRNA(Cys) + 12 L-Glutaminyl-tRNA(Gln) + 36 Glycyl-tRNA(Gly) + 16 L-Histidyl-tRNA(His) + 33 L-Isoleucyl-tRNA(Ile) + 41 L-Leucyl-tRNA(Leu) + 26 L-Lysine-tRNA (Lys) + 7 L-Methionyl-tRNA (Met) + 11 L-Phenylalanyl-tRNA(Phe) + 25 L-Prolyl-tRNA(Pro) + 29 L-Seryl-tRNA(Ser) + 16 L-Threonyl-tRNA(Thr) + 3 L-Tryptophanyl-tRNA(Trp) + 34 L-Valyl-tRNA(Val) + 23 L-Aspartyl-tRNA(Asp) + 29 L-Glutamyl-tRNA(Glu) => 1742 H+ + 1742 Phosphate + 871 ADP + 871 GDP + 15 tRNA(Tyr) + 40 tRNA(Ala) + 16 tRNA(Arg) + 16 tRNA(Asn) + 7 tRNA(Cys) + 12 tRNA(Gln) + 36 tRNA(Gly) + 16 tRNA(His) + 33 tRNA(Ile) + 41 tRNA(Leu) + 26 tRNA(Lys) + 7 tRNA(Met) + 11 tRNA(Phe) + 25 tRNA(Pro) + 29 tRNA(Ser) + 16 tRNA(Thr) + 3 tRNA(Trp) + 34 tRNA(Val) + 23 tRNA(Asp) + 29 tRNA (Glu) + PAS_chr3_0410_peptide  (cytoplasm)

15823. r_PAS_chr3_0417_peptide_translation
   1870 H2O + 935 ATP + 935 GTP + 18 L-Tyrosyl-tRNA(Tyr) + 37 L-Alanyl-tRNA(Ala) + 18 L-Arginyl-tRNA(Arg) + 27 L-Asparaginyl-tRNA(Asn) + 14 L-Cysteinyl-tRNA(Cys) + 10 L-Glutaminyl-tRNA(Gln) + 25 Glycyl-tRNA(Gly) + 8 L-Histidyl-tRNA(His) + 25 L-Isoleucyl-tRNA(Ile) + 47 L-Leucyl-tRNA(Leu) + 27 L-Lysine-tRNA (Lys) + 9 L-Methionyl-tRNA (Met) + 24 L-Phenylalanyl-tRNA(Phe) + 17 L-Prolyl-tRNA(Pro) + 42 L-Seryl-tRNA(Ser) + 32 L-Threonyl-tRNA(Thr) + 3 L-Tryptophanyl-tRNA(Trp) + 27 L-Valyl-tRNA(Val) + 29 L-Aspartyl-tRNA(Asp) + 28 L-Glutamyl-tRNA(Glu) => 1870 H+ + 1870 Phosphate + 935 ADP + 935 GDP + 18 tRNA(Tyr) + 37 tRNA(Ala) + 18 tRNA(Arg) + 27 tRNA(Asn) + 14 tRNA(Cys) + 10 tRNA(Gln) + 25 tRNA(Gly) + 8 tRNA(His) + 25 tRNA(Ile) + 47 tRNA(Leu) + 27 tRNA(Lys) + 9 tRNA(Met) + 24 tRNA(Phe) + 17 tRNA(Pro) + 42 tRNA(Ser) + 32 tRNA(Thr) + 3 tRNA(Trp) + 27 tRNA(Val) + 29 tRNA(Asp) + 28 tRNA (Glu) + PAS_chr3_0417_peptide  (cytoplasm)

15824. r_PAS_chr3_0424_peptide_translation
   654 H2O + 327 ATP + 327 GTP + 10 L-Tyrosyl-tRNA(Tyr) + 10 L-Alanyl-tRNA(Ala) + 7 L-Arginyl-tRNA(Arg) + 4 L-Asparaginyl-tRNA(Asn) + 3 L-Cysteinyl-tRNA(Cys) + 3 L-Glutaminyl-tRNA(Gln) + 11 Glycyl-tRNA(Gly) + 5 L-Histidyl-tRNA(His) + 13 L-Isoleucyl-tRNA(Ile) + 19 L-Leucyl-tRNA(Leu) + 8 L-Lysine-tRNA (Lys) + 4 L-Methionyl-tRNA (Met) + 10 L-Phenylalanyl-tRNA(Phe) + 12 L-Prolyl-tRNA(Pro) + 8 L-Seryl-tRNA(Ser) + 7 L-Threonyl-tRNA(Thr) + 3 L-Tryptophanyl-tRNA(Trp) + 12 L-Valyl-tRNA(Val) + 7 L-Aspartyl-tRNA(Asp) + 7 L-Glutamyl-tRNA(Glu) => 654 H+ + 654 Phosphate + 327 ADP + 327 GDP + 10 tRNA(Tyr) + 10 tRNA(Ala) + 7 tRNA(Arg) + 4 tRNA(Asn) + 3 tRNA(Cys) + 3 tRNA(Gln) + 11 tRNA(Gly) + 5 tRNA(His) + 13 tRNA(Ile) + 19 tRNA(Leu) + 8 tRNA(Lys) + 4 tRNA(Met) + 10 tRNA(Phe) + 12 tRNA(Pro) + 8 tRNA(Ser) + 7 tRNA(Thr) + 3 tRNA(Trp) + 12 tRNA(Val) + 7 tRNA(Asp) + 7 tRNA (Glu) + PAS_chr3_0424_peptide  (cytoplasm)

15825. r_PAS_chr3_0425_peptide_translation
   1414 H2O + 707 ATP + 707 GTP + 22 L-Tyrosyl-tRNA(Tyr) + 10 L-Alanyl-tRNA(Ala) + 15 L-Arginyl-tRNA(Arg) + 9 L-Asparaginyl-tRNA(Asn) + 2 L-Cysteinyl-tRNA(Cys) + 25 L-Glutaminyl-tRNA(Gln) + 17 Glycyl-tRNA(Gly) + 16 L-Histidyl-tRNA(His) + 26 L-Isoleucyl-tRNA(Ile) + 29 L-Leucyl-tRNA(Leu) + 22 L-Lysine-tRNA (Lys) + 5 L-Methionyl-tRNA (Met) + 30 L-Phenylalanyl-tRNA(Phe) + 19 L-Prolyl-tRNA(Pro) + 20 L-Seryl-tRNA(Ser) + 22 L-Threonyl-tRNA(Thr) + 6 L-Tryptophanyl-tRNA(Trp) + 24 L-Valyl-tRNA(Val) + 20 L-Aspartyl-tRNA(Asp) + 14 L-Glutamyl-tRNA(Glu) => 1414 H+ + 1414 Phosphate + 707 ADP + 707 GDP + 22 tRNA(Tyr) + 10 tRNA(Ala) + 15 tRNA(Arg) + 9 tRNA(Asn) + 2 tRNA(Cys) + 25 tRNA(Gln) + 17 tRNA(Gly) + 16 tRNA(His) + 26 tRNA(Ile) + 29 tRNA(Leu) + 22 tRNA(Lys) + 5 tRNA(Met) + 30 tRNA(Phe) + 19 tRNA(Pro) + 20 tRNA(Ser) + 22 tRNA(Thr) + 6 tRNA(Trp) + 24 tRNA(Val) + 20 tRNA(Asp) + 14 tRNA (Glu) + PAS_chr3_0425_peptide  (cytoplasm)

15826. r_PAS_chr3_0428_peptide_translation
   402 H2O + 201 ATP + 201 GTP + 2 L-Tyrosyl-tRNA(Tyr) + 6 L-Alanyl-tRNA(Ala) + 5 L-Arginyl-tRNA(Arg) + 10 L-Asparaginyl-tRNA(Asn) + 4 L-Cysteinyl-tRNA(Cys) + 3 L-Glutaminyl-tRNA(Gln) + 5 Glycyl-tRNA(Gly) + L-Histidyl-tRNA(His) + 8 L-Leucyl-tRNA(Leu) + 11 L-Lysine-tRNA (Lys) + 6 L-Methionyl-tRNA (Met) + 3 L-Phenylalanyl-tRNA(Phe) + 10 L-Prolyl-tRNA(Pro) + 3 L-Seryl-tRNA(Ser) + 3 L-Threonyl-tRNA(Thr) + 2 L-Tryptophanyl-tRNA(Trp) + 3 L-Valyl-tRNA(Val) + 9 L-Aspartyl-tRNA(Asp) + 6 L-Glutamyl-tRNA(Glu) => 402 H+ + 402 Phosphate + 201 ADP + 201 GDP + 2 tRNA(Tyr) + 6 tRNA(Ala) + 5 tRNA(Arg) + 10 tRNA(Asn) + 4 tRNA(Cys) + 3 tRNA(Gln) + 5 tRNA(Gly) + tRNA(His) + 8 tRNA(Leu) + 11 tRNA(Lys) + 6 tRNA(Met) + 3 tRNA(Phe) + 10 tRNA(Pro) + 3 tRNA(Ser) + 3 tRNA(Thr) + 2 tRNA(Trp) + 3 tRNA(Val) + 9 tRNA(Asp) + 6 tRNA (Glu) + PAS_chr3_0428_peptide  (cytoplasm)

15827. r_PAS_chr3_0429_peptide_translation
   1226 H2O + 613 ATP + 613 GTP + 14 L-Tyrosyl-tRNA(Tyr) + 11 L-Alanyl-tRNA(Ala) + 9 L-Arginyl-tRNA(Arg) + 22 L-Asparaginyl-tRNA(Asn) + 3 L-Cysteinyl-tRNA(Cys) + 11 L-Glutaminyl-tRNA(Gln) + 22 Glycyl-tRNA(Gly) + 6 L-Histidyl-tRNA(His) + 20 L-Isoleucyl-tRNA(Ile) + 39 L-Leucyl-tRNA(Leu) + 20 L-Lysine-tRNA (Lys) + 10 L-Methionyl-tRNA (Met) + 11 L-Phenylalanyl-tRNA(Phe) + 13 L-Prolyl-tRNA(Pro) + 28 L-Seryl-tRNA(Ser) + 23 L-Threonyl-tRNA(Thr) + 5 L-Tryptophanyl-tRNA(Trp) + 21 L-Valyl-tRNA(Val) + 7 L-Aspartyl-tRNA(Asp) + 11 L-Glutamyl-tRNA(Glu) => 1226 H+ + 1226 Phosphate + 613 ADP + 613 GDP + 14 tRNA(Tyr) + 11 tRNA(Ala) + 9 tRNA(Arg) + 22 tRNA(Asn) + 3 tRNA(Cys) + 11 tRNA(Gln) + 22 tRNA(Gly) + 6 tRNA(His) + 20 tRNA(Ile) + 39 tRNA(Leu) + 20 tRNA(Lys) + 10 tRNA(Met) + 11 tRNA(Phe) + 13 tRNA(Pro) + 28 tRNA(Ser) + 23 tRNA(Thr) + 5 tRNA(Trp) + 21 tRNA(Val) + 7 tRNA(Asp) + 11 tRNA (Glu) + PAS_chr3_0429_peptide  (cytoplasm)

15828. r_PAS_chr3_0434_peptide_translation
   2806 H2O + 1403 ATP + 1403 GTP + 30 L-Tyrosyl-tRNA(Tyr) + 46 L-Alanyl-tRNA(Ala) + 21 L-Arginyl-tRNA(Arg) + 44 L-Asparaginyl-tRNA(Asn) + 10 L-Cysteinyl-tRNA(Cys) + 23 L-Glutaminyl-tRNA(Gln) + 42 Glycyl-tRNA(Gly) + 9 L-Histidyl-tRNA(His) + 41 L-Isoleucyl-tRNA(Ile) + 76 L-Leucyl-tRNA(Leu) + 45 L-Lysine-tRNA (Lys) + 8 L-Methionyl-tRNA (Met) + 47 L-Phenylalanyl-tRNA(Phe) + 24 L-Prolyl-tRNA(Pro) + 72 L-Seryl-tRNA(Ser) + 40 L-Threonyl-tRNA(Thr) + 4 L-Tryptophanyl-tRNA(Trp) + 37 L-Valyl-tRNA(Val) + 44 L-Aspartyl-tRNA(Asp) + 38 L-Glutamyl-tRNA(Glu) => 2806 H+ + 2806 Phosphate + 1403 ADP + 1403 GDP + 30 tRNA(Tyr) + 46 tRNA(Ala) + 21 tRNA(Arg) + 44 tRNA(Asn) + 10 tRNA(Cys) + 23 tRNA(Gln) + 42 tRNA(Gly) + 9 tRNA(His) + 41 tRNA(Ile) + 76 tRNA(Leu) + 45 tRNA(Lys) + 8 tRNA(Met) + 47 tRNA(Phe) + 24 tRNA(Pro) + 72 tRNA(Ser) + 40 tRNA(Thr) + 4 tRNA(Trp) + 37 tRNA(Val) + 44 tRNA(Asp) + 38 tRNA (Glu) + PAS_chr3_0434_peptide  (cytoplasm)

15829. r_PAS_chr3_0440_peptide_translation
   2214 H2O + 1107 ATP + 1107 GTP + 15 L-Tyrosyl-tRNA(Tyr) + 47 L-Alanyl-tRNA(Ala) + 22 L-Arginyl-tRNA(Arg) + 24 L-Asparaginyl-tRNA(Asn) + 5 L-Cysteinyl-tRNA(Cys) + 20 L-Glutaminyl-tRNA(Gln) + 44 Glycyl-tRNA(Gly) + 12 L-Histidyl-tRNA(His) + 36 L-Isoleucyl-tRNA(Ile) + 51 L-Leucyl-tRNA(Leu) + 27 L-Lysine-tRNA (Lys) + 19 L-Methionyl-tRNA (Met) + 42 L-Phenylalanyl-tRNA(Phe) + 20 L-Prolyl-tRNA(Pro) + 34 L-Seryl-tRNA(Ser) + 25 L-Threonyl-tRNA(Thr) + 14 L-Tryptophanyl-tRNA(Trp) + 43 L-Valyl-tRNA(Val) + 31 L-Aspartyl-tRNA(Asp) + 22 L-Glutamyl-tRNA(Glu) => 2214 H+ + 2214 Phosphate + 1107 ADP + 1107 GDP + 15 tRNA(Tyr) + 47 tRNA(Ala) + 22 tRNA(Arg) + 24 tRNA(Asn) + 5 tRNA(Cys) + 20 tRNA(Gln) + 44 tRNA(Gly) + 12 tRNA(His) + 36 tRNA(Ile) + 51 tRNA(Leu) + 27 tRNA(Lys) + 19 tRNA(Met) + 42 tRNA(Phe) + 20 tRNA(Pro) + 34 tRNA(Ser) + 25 tRNA(Thr) + 14 tRNA(Trp) + 43 tRNA(Val) + 31 tRNA(Asp) + 22 tRNA (Glu) + PAS_chr3_0440_peptide  (cytoplasm)

15830. r_PAS_chr3_0446_peptide_translation
   1422 H2O + 711 ATP + 711 GTP + 9 L-Tyrosyl-tRNA(Tyr) + 31 L-Alanyl-tRNA(Ala) + 10 L-Arginyl-tRNA(Arg) + 19 L-Asparaginyl-tRNA(Asn) + L-Cysteinyl-tRNA(Cys) + 11 L-Glutaminyl-tRNA(Gln) + 14 Glycyl-tRNA(Gly) + 7 L-Histidyl-tRNA(His) + 20 L-Isoleucyl-tRNA(Ile) + 35 L-Leucyl-tRNA(Leu) + 33 L-Lysine-tRNA (Lys) + 3 L-Methionyl-tRNA (Met) + 13 L-Phenylalanyl-tRNA(Phe) + 18 L-Prolyl-tRNA(Pro) + 24 L-Seryl-tRNA(Ser) + 21 L-Threonyl-tRNA(Thr) + 3 L-Tryptophanyl-tRNA(Trp) + 36 L-Valyl-tRNA(Val) + 26 L-Aspartyl-tRNA(Asp) + 21 L-Glutamyl-tRNA(Glu) => 1422 H+ + 1422 Phosphate + 711 ADP + 711 GDP + 9 tRNA(Tyr) + 31 tRNA(Ala) + 10 tRNA(Arg) + 19 tRNA(Asn) + tRNA(Cys) + 11 tRNA(Gln) + 14 tRNA(Gly) + 7 tRNA(His) + 20 tRNA(Ile) + 35 tRNA(Leu) + 33 tRNA(Lys) + 3 tRNA(Met) + 13 tRNA(Phe) + 18 tRNA(Pro) + 24 tRNA(Ser) + 21 tRNA(Thr) + 3 tRNA(Trp) + 36 tRNA(Val) + 26 tRNA(Asp) + 21 tRNA (Glu) + PAS_chr3_0446_peptide  (cytoplasm)

15831. r_PAS_chr3_0447_peptide_translation
   1422 H2O + 711 ATP + 711 GTP + 9 L-Tyrosyl-tRNA(Tyr) + 29 L-Alanyl-tRNA(Ala) + 13 L-Arginyl-tRNA(Arg) + 19 L-Asparaginyl-tRNA(Asn) + 10 L-Glutaminyl-tRNA(Gln) + 12 Glycyl-tRNA(Gly) + 6 L-Histidyl-tRNA(His) + 19 L-Isoleucyl-tRNA(Ile) + 37 L-Leucyl-tRNA(Leu) + 31 L-Lysine-tRNA (Lys) + 3 L-Methionyl-tRNA (Met) + 17 L-Phenylalanyl-tRNA(Phe) + 19 L-Prolyl-tRNA(Pro) + 26 L-Seryl-tRNA(Ser) + 19 L-Threonyl-tRNA(Thr) + 3 L-Tryptophanyl-tRNA(Trp) + 34 L-Valyl-tRNA(Val) + 26 L-Aspartyl-tRNA(Asp) + 23 L-Glutamyl-tRNA(Glu) => 1422 H+ + 1422 Phosphate + 711 ADP + 711 GDP + 9 tRNA(Tyr) + 29 tRNA(Ala) + 13 tRNA(Arg) + 19 tRNA(Asn) + 10 tRNA(Gln) + 12 tRNA(Gly) + 6 tRNA(His) + 19 tRNA(Ile) + 37 tRNA(Leu) + 31 tRNA(Lys) + 3 tRNA(Met) + 17 tRNA(Phe) + 19 tRNA(Pro) + 26 tRNA(Ser) + 19 tRNA(Thr) + 3 tRNA(Trp) + 34 tRNA(Val) + 26 tRNA(Asp) + 23 tRNA (Glu) + PAS_chr3_0447_peptide  (cytoplasm)

15832. r_PAS_chr3_0448_peptide_translation
   1422 H2O + 711 ATP + 711 GTP + 8 L-Tyrosyl-tRNA(Tyr) + 29 L-Alanyl-tRNA(Ala) + 13 L-Arginyl-tRNA(Arg) + 19 L-Asparaginyl-tRNA(Asn) + L-Cysteinyl-tRNA(Cys) + 11 L-Glutaminyl-tRNA(Gln) + 15 Glycyl-tRNA(Gly) + 6 L-Histidyl-tRNA(His) + 15 L-Isoleucyl-tRNA(Ile) + 37 L-Leucyl-tRNA(Leu) + 30 L-Lysine-tRNA (Lys) + 4 L-Methionyl-tRNA (Met) + 16 L-Phenylalanyl-tRNA(Phe) + 19 L-Prolyl-tRNA(Pro) + 22 L-Seryl-tRNA(Ser) + 22 L-Threonyl-tRNA(Thr) + 3 L-Tryptophanyl-tRNA(Trp) + 37 L-Valyl-tRNA(Val) + 28 L-Aspartyl-tRNA(Asp) + 20 L-Glutamyl-tRNA(Glu) => 1422 H+ + 1422 Phosphate + 711 ADP + 711 GDP + 8 tRNA(Tyr) + 29 tRNA(Ala) + 13 tRNA(Arg) + 19 tRNA(Asn) + tRNA(Cys) + 11 tRNA(Gln) + 15 tRNA(Gly) + 6 tRNA(His) + 15 tRNA(Ile) + 37 tRNA(Leu) + 30 tRNA(Lys) + 4 tRNA(Met) + 16 tRNA(Phe) + 19 tRNA(Pro) + 22 tRNA(Ser) + 22 tRNA(Thr) + 3 tRNA(Trp) + 37 tRNA(Val) + 28 tRNA(Asp) + 20 tRNA (Glu) + PAS_chr3_0448_peptide  (cytoplasm)

15833. r_PAS_chr3_0449_peptide_translation
   1422 H2O + 711 ATP + 711 GTP + 9 L-Tyrosyl-tRNA(Tyr) + 28 L-Alanyl-tRNA(Ala) + 11 L-Arginyl-tRNA(Arg) + 20 L-Asparaginyl-tRNA(Asn) + 11 L-Glutaminyl-tRNA(Gln) + 15 Glycyl-tRNA(Gly) + 7 L-Histidyl-tRNA(His) + 19 L-Isoleucyl-tRNA(Ile) + 34 L-Leucyl-tRNA(Leu) + 32 L-Lysine-tRNA (Lys) + 2 L-Methionyl-tRNA (Met) + 16 L-Phenylalanyl-tRNA(Phe) + 17 L-Prolyl-tRNA(Pro) + 28 L-Seryl-tRNA(Ser) + 20 L-Threonyl-tRNA(Thr) + 3 L-Tryptophanyl-tRNA(Trp) + 36 L-Valyl-tRNA(Val) + 25 L-Aspartyl-tRNA(Asp) + 22 L-Glutamyl-tRNA(Glu) => 1422 H+ + 1422 Phosphate + 711 ADP + 711 GDP + 9 tRNA(Tyr) + 28 tRNA(Ala) + 11 tRNA(Arg) + 20 tRNA(Asn) + 11 tRNA(Gln) + 15 tRNA(Gly) + 7 tRNA(His) + 19 tRNA(Ile) + 34 tRNA(Leu) + 32 tRNA(Lys) + 2 tRNA(Met) + 16 tRNA(Phe) + 17 tRNA(Pro) + 28 tRNA(Ser) + 20 tRNA(Thr) + 3 tRNA(Trp) + 36 tRNA(Val) + 25 tRNA(Asp) + 22 tRNA (Glu) + PAS_chr3_0449_peptide  (cytoplasm)

15834. r_PAS_chr3_0454_peptide_translation
   1154 H2O + 577 ATP + 577 GTP + 14 L-Tyrosyl-tRNA(Tyr) + 18 L-Alanyl-tRNA(Ala) + 7 L-Arginyl-tRNA(Arg) + 16 L-Asparaginyl-tRNA(Asn) + 5 L-Cysteinyl-tRNA(Cys) + 9 L-Glutaminyl-tRNA(Gln) + 10 Glycyl-tRNA(Gly) + 6 L-Histidyl-tRNA(His) + 23 L-Isoleucyl-tRNA(Ile) + 40 L-Leucyl-tRNA(Leu) + 12 L-Lysine-tRNA (Lys) + 6 L-Methionyl-tRNA (Met) + 19 L-Phenylalanyl-tRNA(Phe) + 9 L-Prolyl-tRNA(Pro) + 32 L-Seryl-tRNA(Ser) + 14 L-Threonyl-tRNA(Thr) + 8 L-Tryptophanyl-tRNA(Trp) + 27 L-Valyl-tRNA(Val) + 8 L-Aspartyl-tRNA(Asp) + 5 L-Glutamyl-tRNA(Glu) => 1154 H+ + 1154 Phosphate + 577 ADP + 577 GDP + 14 tRNA(Tyr) + 18 tRNA(Ala) + 7 tRNA(Arg) + 16 tRNA(Asn) + 5 tRNA(Cys) + 9 tRNA(Gln) + 10 tRNA(Gly) + 6 tRNA(His) + 23 tRNA(Ile) + 40 tRNA(Leu) + 12 tRNA(Lys) + 6 tRNA(Met) + 19 tRNA(Phe) + 9 tRNA(Pro) + 32 tRNA(Ser) + 14 tRNA(Thr) + 8 tRNA(Trp) + 27 tRNA(Val) + 8 tRNA(Asp) + 5 tRNA (Glu) + PAS_chr3_0454_peptide  (cytoplasm)

15835. r_PAS_chr3_0456_peptide_translation
   2246 H2O + 1123 ATP + 1123 GTP + 13 L-Tyrosyl-tRNA(Tyr) + 55 L-Alanyl-tRNA(Ala) + 13 L-Arginyl-tRNA(Arg) + 33 L-Asparaginyl-tRNA(Asn) + 23 L-Glutaminyl-tRNA(Gln) + 38 Glycyl-tRNA(Gly) + 19 L-Histidyl-tRNA(His) + 26 L-Isoleucyl-tRNA(Ile) + 48 L-Leucyl-tRNA(Leu) + 38 L-Lysine-tRNA (Lys) + 9 L-Methionyl-tRNA (Met) + 40 L-Phenylalanyl-tRNA(Phe) + 19 L-Prolyl-tRNA(Pro) + 38 L-Seryl-tRNA(Ser) + 39 L-Threonyl-tRNA(Thr) + 8 L-Tryptophanyl-tRNA(Trp) + 38 L-Valyl-tRNA(Val) + 27 L-Aspartyl-tRNA(Asp) + 37 L-Glutamyl-tRNA(Glu) => 2246 H+ + 2246 Phosphate + 1123 ADP + 1123 GDP + 13 tRNA(Tyr) + 55 tRNA(Ala) + 13 tRNA(Arg) + 33 tRNA(Asn) + 23 tRNA(Gln) + 38 tRNA(Gly) + 19 tRNA(His) + 26 tRNA(Ile) + 48 tRNA(Leu) + 38 tRNA(Lys) + 9 tRNA(Met) + 40 tRNA(Phe) + 19 tRNA(Pro) + 38 tRNA(Ser) + 39 tRNA(Thr) + 8 tRNA(Trp) + 38 tRNA(Val) + 27 tRNA(Asp) + 37 tRNA (Glu) + PAS_chr3_0456_peptide  (cytoplasm)

15836. r_PAS_chr3_0460_peptide_translation
   934 H2O + 467 ATP + 467 GTP + 4 L-Tyrosyl-tRNA(Tyr) + 26 L-Alanyl-tRNA(Ala) + 9 L-Arginyl-tRNA(Arg) + 9 L-Asparaginyl-tRNA(Asn) + L-Cysteinyl-tRNA(Cys) + 21 L-Glutaminyl-tRNA(Gln) + 9 Glycyl-tRNA(Gly) + L-Histidyl-tRNA(His) + 14 L-Isoleucyl-tRNA(Ile) + 24 L-Leucyl-tRNA(Leu) + 17 L-Lysine-tRNA (Lys) + 2 L-Methionyl-tRNA (Met) + 7 L-Phenylalanyl-tRNA(Phe) + 5 L-Prolyl-tRNA(Pro) + 23 L-Seryl-tRNA(Ser) + 11 L-Threonyl-tRNA(Thr) + 2 L-Tryptophanyl-tRNA(Trp) + 25 L-Valyl-tRNA(Val) + 7 L-Aspartyl-tRNA(Asp) + 16 L-Glutamyl-tRNA(Glu) => 934 H+ + 934 Phosphate + 467 ADP + 467 GDP + 4 tRNA(Tyr) + 26 tRNA(Ala) + 9 tRNA(Arg) + 9 tRNA(Asn) + tRNA(Cys) + 21 tRNA(Gln) + 9 tRNA(Gly) + tRNA(His) + 14 tRNA(Ile) + 24 tRNA(Leu) + 17 tRNA(Lys) + 2 tRNA(Met) + 7 tRNA(Phe) + 5 tRNA(Pro) + 23 tRNA(Ser) + 11 tRNA(Thr) + 2 tRNA(Trp) + 25 tRNA(Val) + 7 tRNA(Asp) + 16 tRNA (Glu) + PAS_chr3_0460_peptide  (cytoplasm)

15837. r_PAS_chr3_0462_peptide_translation
   3930 H2O + 1965 ATP + 1965 GTP + 35 L-Tyrosyl-tRNA(Tyr) + 67 L-Alanyl-tRNA(Ala) + 39 L-Arginyl-tRNA(Arg) + 44 L-Asparaginyl-tRNA(Asn) + 6 L-Cysteinyl-tRNA(Cys) + 26 L-Glutaminyl-tRNA(Gln) + 81 Glycyl-tRNA(Gly) + 20 L-Histidyl-tRNA(His) + 66 L-Isoleucyl-tRNA(Ile) + 76 L-Leucyl-tRNA(Leu) + 83 L-Lysine-tRNA (Lys) + 11 L-Methionyl-tRNA (Met) + 46 L-Phenylalanyl-tRNA(Phe) + 36 L-Prolyl-tRNA(Pro) + 63 L-Seryl-tRNA(Ser) + 51 L-Threonyl-tRNA(Thr) + 9 L-Tryptophanyl-tRNA(Trp) + 76 L-Valyl-tRNA(Val) + 66 L-Aspartyl-tRNA(Asp) + 81 L-Glutamyl-tRNA(Glu) => 3930 H+ + 3930 Phosphate + 1965 ADP + 1965 GDP + 35 tRNA(Tyr) + 67 tRNA(Ala) + 39 tRNA(Arg) + 44 tRNA(Asn) + 6 tRNA(Cys) + 26 tRNA(Gln) + 81 tRNA(Gly) + 20 tRNA(His) + 66 tRNA(Ile) + 76 tRNA(Leu) + 83 tRNA(Lys) + 11 tRNA(Met) + 46 tRNA(Phe) + 36 tRNA(Pro) + 63 tRNA(Ser) + 51 tRNA(Thr) + 9 tRNA(Trp) + 76 tRNA(Val) + 66 tRNA(Asp) + 81 tRNA (Glu) + PAS_chr3_0462_peptide  (cytoplasm)

15838. r_PAS_chr3_0467_peptide_translation
   2110 H2O + 1055 ATP + 1055 GTP + 29 L-Tyrosyl-tRNA(Tyr) + 25 L-Alanyl-tRNA(Ala) + 24 L-Arginyl-tRNA(Arg) + 21 L-Asparaginyl-tRNA(Asn) + 3 L-Cysteinyl-tRNA(Cys) + 19 L-Glutaminyl-tRNA(Gln) + 22 Glycyl-tRNA(Gly) + 10 L-Histidyl-tRNA(His) + 35 L-Isoleucyl-tRNA(Ile) + 69 L-Leucyl-tRNA(Leu) + 34 L-Lysine-tRNA (Lys) + 26 L-Methionyl-tRNA (Met) + 42 L-Phenylalanyl-tRNA(Phe) + 17 L-Prolyl-tRNA(Pro) + 40 L-Seryl-tRNA(Ser) + 26 L-Threonyl-tRNA(Thr) + 14 L-Tryptophanyl-tRNA(Trp) + 26 L-Valyl-tRNA(Val) + 20 L-Aspartyl-tRNA(Asp) + 25 L-Glutamyl-tRNA(Glu) => 2110 H+ + 2110 Phosphate + 1055 ADP + 1055 GDP + 29 tRNA(Tyr) + 25 tRNA(Ala) + 24 tRNA(Arg) + 21 tRNA(Asn) + 3 tRNA(Cys) + 19 tRNA(Gln) + 22 tRNA(Gly) + 10 tRNA(His) + 35 tRNA(Ile) + 69 tRNA(Leu) + 34 tRNA(Lys) + 26 tRNA(Met) + 42 tRNA(Phe) + 17 tRNA(Pro) + 40 tRNA(Ser) + 26 tRNA(Thr) + 14 tRNA(Trp) + 26 tRNA(Val) + 20 tRNA(Asp) + 25 tRNA (Glu) + PAS_chr3_0467_peptide  (cytoplasm)

15839. r_PAS_chr3_0471_peptide_translation
   1430 H2O + 715 ATP + 715 GTP + 4 L-Tyrosyl-tRNA(Tyr) + 24 L-Alanyl-tRNA(Ala) + 19 L-Arginyl-tRNA(Arg) + 11 L-Asparaginyl-tRNA(Asn) + 10 L-Cysteinyl-tRNA(Cys) + 11 L-Glutaminyl-tRNA(Gln) + 30 Glycyl-tRNA(Gly) + 5 L-Histidyl-tRNA(His) + 27 L-Isoleucyl-tRNA(Ile) + 33 L-Leucyl-tRNA(Leu) + 23 L-Lysine-tRNA (Lys) + 6 L-Methionyl-tRNA (Met) + 12 L-Phenylalanyl-tRNA(Phe) + 20 L-Prolyl-tRNA(Pro) + 27 L-Seryl-tRNA(Ser) + 11 L-Threonyl-tRNA(Thr) + 2 L-Tryptophanyl-tRNA(Trp) + 33 L-Valyl-tRNA(Val) + 20 L-Aspartyl-tRNA(Asp) + 29 L-Glutamyl-tRNA(Glu) => 1430 H+ + 1430 Phosphate + 715 ADP + 715 GDP + 4 tRNA(Tyr) + 24 tRNA(Ala) + 19 tRNA(Arg) + 11 tRNA(Asn) + 10 tRNA(Cys) + 11 tRNA(Gln) + 30 tRNA(Gly) + 5 tRNA(His) + 27 tRNA(Ile) + 33 tRNA(Leu) + 23 tRNA(Lys) + 6 tRNA(Met) + 12 tRNA(Phe) + 20 tRNA(Pro) + 27 tRNA(Ser) + 11 tRNA(Thr) + 2 tRNA(Trp) + 33 tRNA(Val) + 20 tRNA(Asp) + 29 tRNA (Glu) + PAS_chr3_0471_peptide  (cytoplasm)

15840. r_PAS_chr3_0482_peptide_translation
   2046 H2O + 1023 ATP + 1023 GTP + 23 L-Tyrosyl-tRNA(Tyr) + 32 L-Alanyl-tRNA(Ala) + 21 L-Arginyl-tRNA(Arg) + 21 L-Asparaginyl-tRNA(Asn) + 11 L-Cysteinyl-tRNA(Cys) + 22 L-Glutaminyl-tRNA(Gln) + 32 Glycyl-tRNA(Gly) + 8 L-Histidyl-tRNA(His) + 43 L-Isoleucyl-tRNA(Ile) + 54 L-Leucyl-tRNA(Leu) + 36 L-Lysine-tRNA (Lys) + 8 L-Methionyl-tRNA (Met) + 18 L-Phenylalanyl-tRNA(Phe) + 33 L-Prolyl-tRNA(Pro) + 31 L-Seryl-tRNA(Ser) + 31 L-Threonyl-tRNA(Thr) + 3 L-Tryptophanyl-tRNA(Trp) + 27 L-Valyl-tRNA(Val) + 27 L-Aspartyl-tRNA(Asp) + 30 L-Glutamyl-tRNA(Glu) => 2046 H+ + 2046 Phosphate + 1023 ADP + 1023 GDP + 23 tRNA(Tyr) + 32 tRNA(Ala) + 21 tRNA(Arg) + 21 tRNA(Asn) + 11 tRNA(Cys) + 22 tRNA(Gln) + 32 tRNA(Gly) + 8 tRNA(His) + 43 tRNA(Ile) + 54 tRNA(Leu) + 36 tRNA(Lys) + 8 tRNA(Met) + 18 tRNA(Phe) + 33 tRNA(Pro) + 31 tRNA(Ser) + 31 tRNA(Thr) + 3 tRNA(Trp) + 27 tRNA(Val) + 27 tRNA(Asp) + 30 tRNA (Glu) + PAS_chr3_0482_peptide  (cytoplasm)

15841. r_PAS_chr3_0489_peptide_translation
   3418 H2O + 1709 ATP + 1709 GTP + 43 L-Tyrosyl-tRNA(Tyr) + 55 L-Alanyl-tRNA(Ala) + 32 L-Arginyl-tRNA(Arg) + 30 L-Asparaginyl-tRNA(Asn) + 7 L-Cysteinyl-tRNA(Cys) + 17 L-Glutaminyl-tRNA(Gln) + 57 Glycyl-tRNA(Gly) + 21 L-Histidyl-tRNA(His) + 69 L-Isoleucyl-tRNA(Ile) + 73 L-Leucyl-tRNA(Leu) + 49 L-Lysine-tRNA (Lys) + 14 L-Methionyl-tRNA (Met) + 50 L-Phenylalanyl-tRNA(Phe) + 44 L-Prolyl-tRNA(Pro) + 74 L-Seryl-tRNA(Ser) + 45 L-Threonyl-tRNA(Thr) + 15 L-Tryptophanyl-tRNA(Trp) + 73 L-Valyl-tRNA(Val) + 45 L-Aspartyl-tRNA(Asp) + 41 L-Glutamyl-tRNA(Glu) => 3418 H+ + 3418 Phosphate + 1709 ADP + 1709 GDP + 43 tRNA(Tyr) + 55 tRNA(Ala) + 32 tRNA(Arg) + 30 tRNA(Asn) + 7 tRNA(Cys) + 17 tRNA(Gln) + 57 tRNA(Gly) + 21 tRNA(His) + 69 tRNA(Ile) + 73 tRNA(Leu) + 49 tRNA(Lys) + 14 tRNA(Met) + 50 tRNA(Phe) + 44 tRNA(Pro) + 74 tRNA(Ser) + 45 tRNA(Thr) + 15 tRNA(Trp) + 73 tRNA(Val) + 45 tRNA(Asp) + 41 tRNA (Glu) + PAS_chr3_0489_peptide  (cytoplasm)